Beta oxidation of poly-unsaturated fatty acids (mitochondrial) in Homo sapiens
Subsystem of model_modified (SysBioChalmers/EnzymeConstrained_humanModels), a genome-scale metabolic model of Homo sapiens. It holds 22 reactions and 11 genes.

1. HMR_1174, EC 2.3.1.16, 1.1.1.211
   3-oxo-10(R)-hydroxy-octadeca-(6E,8E,12Z)-trienoate + CoA → 8(R)-hydroxy-hexadeca-(4E,6E,10Z)-trienoate + acetyl-CoA  (mitochondria)
   Genes: HADHA and HADHB and ACAA2
   Evidence: PMID 11356170

2. HMR_1175, EC 1.3.3.6
   8(R)-hydroxy-hexadeca-(4E,6E,10Z)-trienoate + O2 → 8(R)-hydroxy-hexadeca-(2E,4E,6E,10Z)-tetraenoate + H2O2  (mitochondria)
   Genes: ACOX3 or ACOX1
   Evidence: PMID 11356170

3. HMR_1176, EC 1.3.1.34
   8(R)-hydroxy-hexadeca-(2E,4E,6E,10Z)-tetraenoate + H+ + NADPH → 8(R)-hydroxy-hexadeca-(2E,6E,10Z)-trienoate + NADP+  (mitochondria)
   Genes: DECR1 or DECR2
   Evidence: PMID 11356170

4. HMR_1177, EC 4.2.1.17
   8(R)-hydroxy-hexadeca-(2E,6E,10Z)-trienoate + H2O → 3(S),8(R)-dihydroxy-(6E,10Z)-hexadecadienoate  (mitochondria)
   Genes: HADHA and EHHADH and ECHS1
   Evidence: PMID 11356170

5. HMR_1178, EC 1.1.1.35, 1.1.1.211
   3(S),8(R)-dihydroxy-(6E,10Z)-hexadecadienoate + NAD+ → 3-oxo-8(R)-hydroxy-hexadeca-(6E,10Z)-dienoate + H+ + NADH  (mitochondria)
   Genes: HSD17B10 and HADHA and HADH
   Evidence: PMID 11356170

6. HMR_1179, EC 2.3.1.16, 1.1.1.211
   3-oxo-8(R)-hydroxy-hexadeca-(6E,10Z)-dienoate + CoA → 6(R)-hydroxy-tetradeca-(4E,8Z)-dienoate + acetyl-CoA  (mitochondria)
   Genes: HADHA and HADHB and ACAA2
   Evidence: PMID 11356170

7. HMR_1180, EC 1.3.3.6
   6(R)-hydroxy-tetradeca-(4E,8Z)-dienoate + O2 → 6(R)-hydroxy-tetradeca-(2E,4E,8Z)-trienoate + H2O2  (mitochondria)
   Genes: ACOX3 or ACOX1
   Evidence: PMID 11356170

8. HMR_1181, EC 1.3.1.34
   6(R)-hydroxy-tetradeca-(2E,4E,8Z)-trienoate + H+ + NADPH ⇌ 6(R)-hydroxy-tetradeca-(2E,8Z)-dienoate + NADP+  (mitochondria)
   Genes: DECR1 or DECR2
   Evidence: PMID 11356170

9. HMR_1182, EC 4.2.1.17
   6(R)-hydroxy-tetradeca-(2E,8Z)-dienoate + H2O → 3(S),6(R)-dihydroxy-tetradec-(8Z)-enoate  (mitochondria)
   Genes: HADHA and EHHADH and ECHS1
   Evidence: PMID 11356170

10. HMR_1183, EC 1.1.1.35, 1.1.1.211
   3(S),6(R)-dihydroxy-tetradec-(8Z)-enoate + NAD+ → 3-oxo-6(R)-hydroxy-tetradec-8-cis-enoate + H+ + NADH  (mitochondria)
   Genes: HSD17B10 and HADHA and HADH
   Evidence: PMID 11356170

11. HMR_1184, EC 2.3.1.16, 1.1.1.211
   3-oxo-6(R)-hydroxy-tetradec-8-cis-enoate + CoA → 4(R)-hydroxy-dodec-(6Z)-enoate + acetyl-CoA  (mitochondria)
   Genes: HADHA and HADHB and ACAA2
   Evidence: PMID 11356170

12. HMR_1221, EC 2.3.1.16, 1.1.1.211
   3-oxo-8(S)-hydroxy-hexadeca-(6E,10Z)-dienoate + CoA ⇌ 6(S)-hydroxy-tetradeca-(4E,8Z)-dienoate + acetyl-CoA  (mitochondria)
   Genes: HADHA and HADHB and ACAA2
   Evidence: PMID 11356170

13. HMR_1223, EC 1.3.3.6
   6(S)-hydroxy-tetradeca-(4E,8Z)-dienoate + O2 → 6(S)-hydroxy-tetradeca-(2E,4E,8Z)-trienoate + H2O2  (mitochondria)
   Genes: ACOX3 or ACOX1
   Evidence: PMID 11356170

14. HMR_1222, EC 1.3.1.34
   6(S)-hydroxy-tetradeca-(2E,4E,8Z)-trienoate + H+ + NADPH ⇌ 6(S)-hydroxy-tetradeca-(2E,8Z)-dienoate + NADP+  (mitochondria)
   Genes: DECR1 or DECR2
   Evidence: PMID 11356170

15. HMR_1224, EC 4.2.1.17
   6(S)-hydroxy-tetradeca-(2E,8Z)-dienoate + H2O → 3(S),6(S)-dihydroxy-tetradec-(8Z)-enoate  (mitochondria)
   Genes: HADHA and EHHADH and ECHS1
   Evidence: PMID 11356170

16. HMR_1225, EC 1.1.1.35, 1.1.1.211
   3(S),6(S)-dihydroxy-tetradec-(8Z)-enoate + NAD+ → 3-oxo-6(S)-hydroxy-tetradec-(8Z)-enoate + H+ + NADH  (mitochondria)
   Genes: HSD17B10 and HADHA and HADH
   Evidence: PMID 11356170

17. HMR_1226, EC 2.3.1.16, 1.1.1.211
   3-oxo-6(S)-hydroxy-tetradec-(8Z)-enoate + CoA → 4(S)-hydroxy-dodec-(6Z)-enoate + acetyl-CoA  (mitochondria)
   Genes: HADHA and HADHB and ACAA2
   Evidence: PMID 11356170

18. HMR_1216, EC 2.3.1.16, 1.1.1.211
   3-oxo-10(S)-hydroxy-octadeca-(6E,8E,12Z)-trienoate + CoA → 8(S)-hydroxy-hexadeca-(4E,6E,10Z)-trienoate + acetyl-CoA  (mitochondria)
   Genes: HADHA and HADHB and ACAA2
   Evidence: PMID 11356170

19. HMR_1217, EC 1.3.3.6
   8(S)-hydroxy-hexadeca-(4E,6E,10Z)-trienoate + O2 → 8(S)-hydroxy-hexadeca-(2E,4E,6E,10Z)-tetraenoate + H2O2  (mitochondria)
   Genes: ACOX3 or ACOX1
   Evidence: PMID 11356170

20. HMR_1218, EC 1.3.1.34
   8(S)-hydroxy-hexadeca-(2E,4E,6E,10Z)-tetraenoate + H+ + NADPH → 8(S)-hydroxy-hexadeca-(2E,6E,10Z)-trienoate + NADP+  (mitochondria)
   Genes: DECR1 or DECR2
   Evidence: PMID 11356170

21. HMR_1219, EC 4.2.1.17
   3(S),8(S)-dihydroxy-(6E,10Z)-hexadecadienoate ⇌ 8(S)-hydroxy-hexadeca-(2E,6E,10Z)-trienoate + H2O  (mitochondria)
   Genes: HADHA and EHHADH and ECHS1
   Evidence: PMID 11356170

22. HMR_1220, EC 1.1.1.35, 1.1.1.211
   3(S),8(S)-dihydroxy-(6E,10Z)-hexadecadienoate + NAD+ ⇌ 3-oxo-8(S)-hydroxy-hexadeca-(6E,10Z)-dienoate + H+ + NADH  (mitochondria)
   Genes: HSD17B10 and HADHA and HADH
   Evidence: PMID 11356170

Genes: HADHA, HADHB, ACAA2, ACOX3, ACOX1, DECR1, DECR2, EHHADH, ECHS1, HSD17B10, HADH